Reactions with no subsystem in an organism or community that the file does not name (part 66 of 106)
Subsystem of modelKMX_Hemoglobin (edkerk/pcSecYeastSpecies), a genome-scale metabolic model of an organism or community that the file does not name. It holds 17128 reactions and 738 genes.

14775. r_KLMA_80406_subunit_degradation
   496 ATP + 496 H2O + KLMA 80406 subunit -> 496 H+ + 496 ADP + 496 phosphate + 19 L-glycine + 30 L-serine + 24 L-glutamate + 14 L-glutamine + 26 L-aspartate + 29 L-alanine + 15 L-asparagine + 16 L-arginine + 23 L-threonine + 2 L-cysteine + 4 L-tryptophan + 5 L-methionine + 40 L-leucine + 26 L-valine + 24 L-isoleucine + 24 L-lysine + 15 L-proline + 15 L-histidine + 17 L-phenylalanine + 15 L-tyrosine  (cytoplasm)

14776. KLMA_80411_Post_translation_PSTA_sec_RAC_complex
   KLMA 80411 peptide -> KLMA 80411 translocate 1  (cytoplasm)

14777. KLMA_80411_Post_translation_PSTA_sec_Ssa1_Ydj1_Snl1_complex
   ATP + H2O + KLMA 80411 translocate 1 -> H+ + ADP + phosphate + KLMA 80411 translocate 2  (cytoplasm)

14778. KLMA_80411_Post_translation_PSTA_sec_SEC61SEC63C_complex
   KLMA 80411 translocate 2 -> KLMA 80411 translocate 3  (cytoplasm)

14779. KLMA_80412 folding into c
   KLMA 80412 peptide -> KLMA 80412 folding  (cytoplasm)

14780. KLMA_80412 Misfolding
   KLMA 80412 folding -> KLMA 80412 misfolding  (cytoplasm)

14781. KLMA_80412 Misfolding
   KLMA 80412 misfolding -> KLMA 80412 subunit  (cytoplasm)

14782. r_KLMA_80412_subunit_degradation
   868 ATP + 868 H2O + KLMA 80412 subunit -> 868 H+ + 868 ADP + 868 phosphate + 50 L-glycine + 56 L-serine + 45 L-glutamate + 21 L-glutamine + 38 L-aspartate + 55 L-alanine + 25 L-asparagine + 28 L-arginine + 46 L-threonine + 12 L-cysteine + 15 L-tryptophan + 15 L-methionine + 52 L-leucine + 52 L-valine + 34 L-isoleucine + 43 L-lysine + 29 L-proline + 8 L-histidine + 23 L-phenylalanine + 22 L-tyrosine  (cytoplasm)

14783. KLMA_80415 signal peptide recognition
   KLMA 80415 peptide -> KLMA 80415 translocate 1  (cytoplasm)

14784. KLMA_80415 signal peptide recognition
   KLMA 80415 translocate 1 -> KLMA 80415 translocate 2  (cytoplasm)

14785. Biding of KLMA_80415-SRPC-SRC to the translocator SEC61C SRCPC and SRC dissociation
   2 H2O + 2 GTP + KLMA 80415 translocate 2 -> H+ + 2 phosphate + 2 GDP + KLMA 80415 translocate 3  (cytoplasm)

14786. Biding of KLMA_80415-SRPC-SRC to the translocator SEC61C alternative SRCPC and SRC dissociation
   2 H2O + 2 GTP + KLMA 80415 translocate 2 -> H+ + 2 phosphate + 2 GDP + KLMA 80415 translocate 3  (cytoplasm)

14787. KLMA_80416_Post_translation_PSTA_sec_RAC_complex
   KLMA 80416 peptide -> KLMA 80416 translocate 1  (cytoplasm)

14788. KLMA_80416_Post_translation_PSTA_sec_Ssa1_Ydj1_Snl1_complex
   ATP + H2O + KLMA 80416 translocate 1 -> H+ + ADP + phosphate + KLMA 80416 translocate 2  (cytoplasm)

14789. KLMA_80416_Post_translation_PSTA_sec_SEC61SEC63C_complex
   KLMA 80416 translocate 2 -> KLMA 80416 translocate 3  (cytoplasm)

14790. KLMA_80427_Post_translation_PSTA_sec_RAC_complex
   KLMA 80427 peptide -> KLMA 80427 translocate 1  (cytoplasm)

14791. KLMA_80427_Post_translation_PSTA_sec_Ssa1_Ydj1_Snl1_complex
   ATP + H2O + KLMA 80427 translocate 1 -> H+ + ADP + phosphate + KLMA 80427 translocate 2  (cytoplasm)

14792. KLMA_80427_Post_translation_PSTA_sec_SEC61SEC63C_complex
   KLMA 80427 translocate 2 -> KLMA 80427 translocate 3  (cytoplasm)

14793. KLMA_90002 signal peptide recognition
   KLMA 90002 peptide -> KLMA 90002 translocate 1  (cytoplasm)

14794. KLMA_90002 signal peptide recognition
   KLMA 90002 translocate 1 -> KLMA 90002 translocate 2  (cytoplasm)

14795. Biding of KLMA_90002-SRPC-SRC to the translocator SEC61C SRCPC and SRC dissociation
   2 H2O + 2 GTP + KLMA 90002 translocate 2 -> H+ + 2 phosphate + 2 GDP + KLMA 90002 translocate 3  (cytoplasm)

14796. Biding of KLMA_90002-SRPC-SRC to the translocator SEC61C alternative SRCPC and SRC dissociation
   2 H2O + 2 GTP + KLMA 90002 translocate 2 -> H+ + 2 phosphate + 2 GDP + KLMA 90002 translocate 3  (cytoplasm)

14797. KLMA_90003 signal peptide recognition
   KLMA 90003 peptide -> KLMA 90003 translocate 1  (cytoplasm)

14798. KLMA_90003 signal peptide recognition
   KLMA 90003 translocate 1 -> KLMA 90003 translocate 2  (cytoplasm)

14799. Biding of KLMA_90003-SRPC-SRC to the translocator SEC61C SRCPC and SRC dissociation
   2 H2O + 2 GTP + KLMA 90003 translocate 2 -> H+ + 2 phosphate + 2 GDP + KLMA 90003 translocate 3  (cytoplasm)

14800. Biding of KLMA_90003-SRPC-SRC to the translocator SEC61C alternative SRCPC and SRC dissociation
   2 H2O + 2 GTP + KLMA 90003 translocate 2 -> H+ + 2 phosphate + 2 GDP + KLMA 90003 translocate 3  (cytoplasm)

14801. KLMA_90009 signal peptide recognition
   KLMA 90009 peptide -> KLMA 90009 translocate 1  (cytoplasm)

14802. KLMA_90009 signal peptide recognition
   KLMA 90009 translocate 1 -> KLMA 90009 translocate 2  (cytoplasm)

14803. Biding of KLMA_90009-SRPC-SRC to the translocator SEC61C SRCPC and SRC dissociation
   2 H2O + 2 GTP + KLMA 90009 translocate 2 -> H+ + 2 phosphate + 2 GDP + KLMA 90009 translocate 3  (cytoplasm)

14804. Biding of KLMA_90009-SRPC-SRC to the translocator SEC61C alternative SRCPC and SRC dissociation
   2 H2O + 2 GTP + KLMA 90009 translocate 2 -> H+ + 2 phosphate + 2 GDP + KLMA 90009 translocate 3  (cytoplasm)

14805. KLMA_90010 signal peptide recognition
   KLMA 90010 peptide -> KLMA 90010 translocate 1  (cytoplasm)

14806. KLMA_90010 signal peptide recognition
   KLMA 90010 translocate 1 -> KLMA 90010 translocate 2  (cytoplasm)

14807. Biding of KLMA_90010-SRPC-SRC to the translocator SEC61C SRCPC and SRC dissociation
   2 H2O + 2 GTP + KLMA 90010 translocate 2 -> H+ + 2 phosphate + 2 GDP + KLMA 90010 translocate 3  (cytoplasm)

14808. Biding of KLMA_90010-SRPC-SRC to the translocator SEC61C alternative SRCPC and SRC dissociation
   2 H2O + 2 GTP + KLMA 90010 translocate 2 -> H+ + 2 phosphate + 2 GDP + KLMA 90010 translocate 3  (cytoplasm)

14809. KLMA_90011 signal peptide recognition
   KLMA 90011 peptide -> KLMA 90011 translocate 1  (cytoplasm)

14810. KLMA_90011 signal peptide recognition
   KLMA 90011 translocate 1 -> KLMA 90011 translocate 2  (cytoplasm)

14811. Biding of KLMA_90011-SRPC-SRC to the translocator SEC61C SRCPC and SRC dissociation
   2 H2O + 2 GTP + KLMA 90011 translocate 2 -> H+ + 2 phosphate + 2 GDP + KLMA 90011 translocate 3  (cytoplasm)

14812. Biding of KLMA_90011-SRPC-SRC to the translocator SEC61C alternative SRCPC and SRC dissociation
   2 H2O + 2 GTP + KLMA 90011 translocate 2 -> H+ + 2 phosphate + 2 GDP + KLMA 90011 translocate 3  (cytoplasm)

14813. KLMA_90012 signal peptide recognition
   KLMA 90012 peptide -> KLMA 90012 translocate 1  (cytoplasm)

14814. KLMA_90012 signal peptide recognition
   KLMA 90012 translocate 1 -> KLMA 90012 translocate 2  (cytoplasm)

14815. Biding of KLMA_90012-SRPC-SRC to the translocator SEC61C SRCPC and SRC dissociation
   2 H2O + 2 GTP + KLMA 90012 translocate 2 -> H+ + 2 phosphate + 2 GDP + KLMA 90012 translocate 3  (cytoplasm)

14816. Biding of KLMA_90012-SRPC-SRC to the translocator SEC61C alternative SRCPC and SRC dissociation
   2 H2O + 2 GTP + KLMA 90012 translocate 2 -> H+ + 2 phosphate + 2 GDP + KLMA 90012 translocate 3  (cytoplasm)

14817. r_KLMA_10437_peptide_translation
   741 ATP + 1482 H2O + 741 GTP + 26 Val-tRNA(Val) + 24 Ile-tRNA(Ile) + 34 Leu-tRNA(Leu) + 5 Trp-tRNA(Trp) + 5 Met-tRNA(Met) + 3 Cys-tRNA(Cys) + 6 His-tRNA(His) + 21 Tyr-tRNA(Tyr) + 19 Ala-tRNA(Ala) + 11 Asn-tRNA(Asn) + 11 Gln-tRNA(Gln) + 31 Gly-tRNA(Gly) + 29 Lys-tRNA(Lys) + 15 Phe-tRNA(Phe) + 19 Pro-tRNA(Pro) + 28 Ser-tRNA(Ser) + 20 Thr-tRNA(Thr) + 22 Asp-tRNA(Asp) + 18 s_0428 + 23 s_0748 -> 1482 H+ + 741 ADP + 1482 phosphate + 741 GDP + 26 tRNA(Val), cytoplasmic + 24 tRNA(Ile), cytoplasmic + 34 tRNA(Leu), cytoplasmic + 5 tRNA(Trp), cytoplasmic + 5 tRNA(Met), cytoplasmic + 3 tRNA(Cys), cytoplasmic + 6 tRNA(His), cytoplasmic + 21 tRNA(Tyr), cytoplasmic + 19 tRNA(Ala), cytoplasmic + 11 tRNA(Asn), cytoplasmic + 11 tRNA(Gln), cytoplasmic + 31 tRNA(Gly), cytoplasmic + 29 tRNA(Lys), cytoplasmic + 15 tRNA(Phe), cytoplasmic + 19 tRNA(Pro), cytoplasmic + 28 tRNA(Ser), cytoplasmic + 20 tRNA(Thr), cytoplasmic + 22 tRNA(Asp), cytoplasmic + KLMA 10437 peptide + 18 s_1583 + 23 s_1591  (cytoplasm)

14818. r_KLMA_10439_peptide_translation
   1085 ATP + 2170 H2O + 1085 GTP + 28 Val-tRNA(Val) + 33 Ile-tRNA(Ile) + 51 Leu-tRNA(Leu) + 6 Trp-tRNA(Trp) + 13 Met-tRNA(Met) + 5 Cys-tRNA(Cys) + 12 His-tRNA(His) + 25 Tyr-tRNA(Tyr) + 21 Ala-tRNA(Ala) + 38 Asn-tRNA(Asn) + 16 Gln-tRNA(Gln) + 35 Gly-tRNA(Gly) + 52 Lys-tRNA(Lys) + 29 Phe-tRNA(Phe) + 21 Pro-tRNA(Pro) + 48 Ser-tRNA(Ser) + 28 Thr-tRNA(Thr) + 28 Asp-tRNA(Asp) + 24 s_0428 + 29 s_0748 -> 2170 H+ + 1085 ADP + 2170 phosphate + 1085 GDP + 28 tRNA(Val), cytoplasmic + 33 tRNA(Ile), cytoplasmic + 51 tRNA(Leu), cytoplasmic + 6 tRNA(Trp), cytoplasmic + 13 tRNA(Met), cytoplasmic + 5 tRNA(Cys), cytoplasmic + 12 tRNA(His), cytoplasmic + 25 tRNA(Tyr), cytoplasmic + 21 tRNA(Ala), cytoplasmic + 38 tRNA(Asn), cytoplasmic + 16 tRNA(Gln), cytoplasmic + 35 tRNA(Gly), cytoplasmic + 52 tRNA(Lys), cytoplasmic + 29 tRNA(Phe), cytoplasmic + 21 tRNA(Pro), cytoplasmic + 48 tRNA(Ser), cytoplasmic + 28 tRNA(Thr), cytoplasmic + 28 tRNA(Asp), cytoplasmic + KLMA 10439 peptide + 24 s_1583 + 29 s_1591  (cytoplasm)

14819. r_KLMA_10458_peptide_translation
   809 ATP + 1618 H2O + 809 GTP + 22 Val-tRNA(Val) + 25 Ile-tRNA(Ile) + 27 Leu-tRNA(Leu) + 8 Trp-tRNA(Trp) + 7 Met-tRNA(Met) + 4 His-tRNA(His) + 25 Tyr-tRNA(Tyr) + 30 Ala-tRNA(Ala) + 23 Asn-tRNA(Asn) + 12 Gln-tRNA(Gln) + 33 Gly-tRNA(Gly) + 33 Lys-tRNA(Lys) + 17 Phe-tRNA(Phe) + 24 Pro-tRNA(Pro) + 17 Ser-tRNA(Ser) + 21 Thr-tRNA(Thr) + 20 Asp-tRNA(Asp) + 21 s_0428 + 35 s_0748 -> 1618 H+ + 809 ADP + 1618 phosphate + 809 GDP + 22 tRNA(Val), cytoplasmic + 25 tRNA(Ile), cytoplasmic + 27 tRNA(Leu), cytoplasmic + 8 tRNA(Trp), cytoplasmic + 7 tRNA(Met), cytoplasmic + 4 tRNA(His), cytoplasmic + 25 tRNA(Tyr), cytoplasmic + 30 tRNA(Ala), cytoplasmic + 23 tRNA(Asn), cytoplasmic + 12 tRNA(Gln), cytoplasmic + 33 tRNA(Gly), cytoplasmic + 33 tRNA(Lys), cytoplasmic + 17 tRNA(Phe), cytoplasmic + 24 tRNA(Pro), cytoplasmic + 17 tRNA(Ser), cytoplasmic + 21 tRNA(Thr), cytoplasmic + 20 tRNA(Asp), cytoplasmic + KLMA 10458 peptide + 21 s_1583 + 35 s_1591  (cytoplasm)

14820. r_KLMA_10462_peptide_translation
   877 ATP + 1754 H2O + 877 GTP + 32 Val-tRNA(Val) + 22 Ile-tRNA(Ile) + 45 Leu-tRNA(Leu) + 5 Trp-tRNA(Trp) + 8 Met-tRNA(Met) + Cys-tRNA(Cys) + 8 His-tRNA(His) + 11 Tyr-tRNA(Tyr) + 55 Ala-tRNA(Ala) + 22 Asn-tRNA(Asn) + 11 Gln-tRNA(Gln) + 36 Gly-tRNA(Gly) + 36 Lys-tRNA(Lys) + 13 Phe-tRNA(Phe) + 15 Pro-tRNA(Pro) + 32 Ser-tRNA(Ser) + 19 Thr-tRNA(Thr) + 26 Asp-tRNA(Asp) + 12 s_0428 + 29 s_0748 -> 1754 H+ + 877 ADP + 1754 phosphate + 877 GDP + 32 tRNA(Val), cytoplasmic + 22 tRNA(Ile), cytoplasmic + 45 tRNA(Leu), cytoplasmic + 5 tRNA(Trp), cytoplasmic + 8 tRNA(Met), cytoplasmic + tRNA(Cys), cytoplasmic + 8 tRNA(His), cytoplasmic + 11 tRNA(Tyr), cytoplasmic + 55 tRNA(Ala), cytoplasmic + 22 tRNA(Asn), cytoplasmic + 11 tRNA(Gln), cytoplasmic + 36 tRNA(Gly), cytoplasmic + 36 tRNA(Lys), cytoplasmic + 13 tRNA(Phe), cytoplasmic + 15 tRNA(Pro), cytoplasmic + 32 tRNA(Ser), cytoplasmic + 19 tRNA(Thr), cytoplasmic + 26 tRNA(Asp), cytoplasmic + KLMA 10462 peptide + 12 s_1583 + 29 s_1591  (cytoplasm)

14821. r_KLMA_10464_peptide_translation
   851 ATP + 1702 H2O + 851 GTP + 36 Val-tRNA(Val) + 24 Ile-tRNA(Ile) + 34 Leu-tRNA(Leu) + 10 Trp-tRNA(Trp) + 4 Met-tRNA(Met) + 4 Cys-tRNA(Cys) + 10 His-tRNA(His) + 20 Tyr-tRNA(Tyr) + 33 Ala-tRNA(Ala) + 20 Asn-tRNA(Asn) + 25 Gln-tRNA(Gln) + 28 Gly-tRNA(Gly) + 20 Lys-tRNA(Lys) + 16 Phe-tRNA(Phe) + 25 Pro-tRNA(Pro) + 26 Ser-tRNA(Ser) + 24 Thr-tRNA(Thr) + 24 Asp-tRNA(Asp) + 18 s_0428 + 24 s_0748 -> 1702 H+ + 851 ADP + 1702 phosphate + 851 GDP + 36 tRNA(Val), cytoplasmic + 24 tRNA(Ile), cytoplasmic + 34 tRNA(Leu), cytoplasmic + 10 tRNA(Trp), cytoplasmic + 4 tRNA(Met), cytoplasmic + 4 tRNA(Cys), cytoplasmic + 10 tRNA(His), cytoplasmic + 20 tRNA(Tyr), cytoplasmic + 33 tRNA(Ala), cytoplasmic + 20 tRNA(Asn), cytoplasmic + 25 tRNA(Gln), cytoplasmic + 28 tRNA(Gly), cytoplasmic + 20 tRNA(Lys), cytoplasmic + 16 tRNA(Phe), cytoplasmic + 25 tRNA(Pro), cytoplasmic + 26 tRNA(Ser), cytoplasmic + 24 tRNA(Thr), cytoplasmic + 24 tRNA(Asp), cytoplasmic + KLMA 10464 peptide + 18 s_1583 + 24 s_1591  (cytoplasm)

14822. r_KLMA_10468_peptide_translation
   987 ATP + 1974 H2O + 987 GTP + 30 Val-tRNA(Val) + 36 Ile-tRNA(Ile) + 44 Leu-tRNA(Leu) + 8 Trp-tRNA(Trp) + 10 Met-tRNA(Met) + 5 Cys-tRNA(Cys) + 11 His-tRNA(His) + 15 Tyr-tRNA(Tyr) + 50 Ala-tRNA(Ala) + 20 Asn-tRNA(Asn) + 15 Gln-tRNA(Gln) + 53 Gly-tRNA(Gly) + 32 Lys-tRNA(Lys) + 20 Phe-tRNA(Phe) + 21 Pro-tRNA(Pro) + 27 Ser-tRNA(Ser) + 18 Thr-tRNA(Thr) + 29 Asp-tRNA(Asp) + 20 s_0428 + 29 s_0748 -> 1974 H+ + 987 ADP + 1974 phosphate + 987 GDP + 30 tRNA(Val), cytoplasmic + 36 tRNA(Ile), cytoplasmic + 44 tRNA(Leu), cytoplasmic + 8 tRNA(Trp), cytoplasmic + 10 tRNA(Met), cytoplasmic + 5 tRNA(Cys), cytoplasmic + 11 tRNA(His), cytoplasmic + 15 tRNA(Tyr), cytoplasmic + 50 tRNA(Ala), cytoplasmic + 20 tRNA(Asn), cytoplasmic + 15 tRNA(Gln), cytoplasmic + 53 tRNA(Gly), cytoplasmic + 32 tRNA(Lys), cytoplasmic + 20 tRNA(Phe), cytoplasmic + 21 tRNA(Pro), cytoplasmic + 27 tRNA(Ser), cytoplasmic + 18 tRNA(Thr), cytoplasmic + 29 tRNA(Asp), cytoplasmic + KLMA 10468 peptide + 20 s_1583 + 29 s_1591  (cytoplasm)

14823. r_KLMA_10475_peptide_translation
   1019 ATP + 2038 H2O + 1019 GTP + 41 Val-tRNA(Val) + 39 Ile-tRNA(Ile) + 51 Leu-tRNA(Leu) + 9 Trp-tRNA(Trp) + 20 Met-tRNA(Met) + 15 Cys-tRNA(Cys) + 6 His-tRNA(His) + 25 Tyr-tRNA(Tyr) + 32 Ala-tRNA(Ala) + 24 Asn-tRNA(Asn) + 11 Gln-tRNA(Gln) + 42 Gly-tRNA(Gly) + 25 Lys-tRNA(Lys) + 31 Phe-tRNA(Phe) + 16 Pro-tRNA(Pro) + 43 Ser-tRNA(Ser) + 22 Thr-tRNA(Thr) + 15 Asp-tRNA(Asp) + 16 s_0428 + 26 s_0748 -> 2038 H+ + 1019 ADP + 2038 phosphate + 1019 GDP + 41 tRNA(Val), cytoplasmic + 39 tRNA(Ile), cytoplasmic + 51 tRNA(Leu), cytoplasmic + 9 tRNA(Trp), cytoplasmic + 20 tRNA(Met), cytoplasmic + 15 tRNA(Cys), cytoplasmic + 6 tRNA(His), cytoplasmic + 25 tRNA(Tyr), cytoplasmic + 32 tRNA(Ala), cytoplasmic + 24 tRNA(Asn), cytoplasmic + 11 tRNA(Gln), cytoplasmic + 42 tRNA(Gly), cytoplasmic + 25 tRNA(Lys), cytoplasmic + 31 tRNA(Phe), cytoplasmic + 16 tRNA(Pro), cytoplasmic + 43 tRNA(Ser), cytoplasmic + 22 tRNA(Thr), cytoplasmic + 15 tRNA(Asp), cytoplasmic + KLMA 10475 peptide + 16 s_1583 + 26 s_1591  (cytoplasm)

14824. r_KLMA_10481_peptide_translation
   833 ATP + 1666 H2O + 833 GTP + 30 Val-tRNA(Val) + 22 Ile-tRNA(Ile) + 43 Leu-tRNA(Leu) + 3 Trp-tRNA(Trp) + 12 Met-tRNA(Met) + 3 Cys-tRNA(Cys) + 8 His-tRNA(His) + 18 Tyr-tRNA(Tyr) + 17 Ala-tRNA(Ala) + 19 Asn-tRNA(Asn) + 20 Gln-tRNA(Gln) + 23 Gly-tRNA(Gly) + 20 Lys-tRNA(Lys) + 23 Phe-tRNA(Phe) + 18 Pro-tRNA(Pro) + 42 Ser-tRNA(Ser) + 21 Thr-tRNA(Thr) + 35 Asp-tRNA(Asp) + 18 s_0428 + 21 s_0748 -> 1666 H+ + 833 ADP + 1666 phosphate + 833 GDP + 30 tRNA(Val), cytoplasmic + 22 tRNA(Ile), cytoplasmic + 43 tRNA(Leu), cytoplasmic + 3 tRNA(Trp), cytoplasmic + 12 tRNA(Met), cytoplasmic + 3 tRNA(Cys), cytoplasmic + 8 tRNA(His), cytoplasmic + 18 tRNA(Tyr), cytoplasmic + 17 tRNA(Ala), cytoplasmic + 19 tRNA(Asn), cytoplasmic + 20 tRNA(Gln), cytoplasmic + 23 tRNA(Gly), cytoplasmic + 20 tRNA(Lys), cytoplasmic + 23 tRNA(Phe), cytoplasmic + 18 tRNA(Pro), cytoplasmic + 42 tRNA(Ser), cytoplasmic + 21 tRNA(Thr), cytoplasmic + 35 tRNA(Asp), cytoplasmic + KLMA 10481 peptide + 18 s_1583 + 21 s_1591  (cytoplasm)

14825. r_KLMA_10483_peptide_translation
   1509 ATP + 3018 H2O + 1509 GTP + 50 Val-tRNA(Val) + 37 Ile-tRNA(Ile) + 71 Leu-tRNA(Leu) + 13 Trp-tRNA(Trp) + 10 Met-tRNA(Met) + 10 Cys-tRNA(Cys) + 17 His-tRNA(His) + 37 Tyr-tRNA(Tyr) + 54 Ala-tRNA(Ala) + 44 Asn-tRNA(Asn) + 28 Gln-tRNA(Gln) + 41 Gly-tRNA(Gly) + 53 Lys-tRNA(Lys) + 29 Phe-tRNA(Phe) + 31 Pro-tRNA(Pro) + 60 Ser-tRNA(Ser) + 39 Thr-tRNA(Thr) + 44 Asp-tRNA(Asp) + 30 s_0428 + 56 s_0748 -> 3018 H+ + 1509 ADP + 3018 phosphate + 1509 GDP + 50 tRNA(Val), cytoplasmic + 37 tRNA(Ile), cytoplasmic + 71 tRNA(Leu), cytoplasmic + 13 tRNA(Trp), cytoplasmic + 10 tRNA(Met), cytoplasmic + 10 tRNA(Cys), cytoplasmic + 17 tRNA(His), cytoplasmic + 37 tRNA(Tyr), cytoplasmic + 54 tRNA(Ala), cytoplasmic + 44 tRNA(Asn), cytoplasmic + 28 tRNA(Gln), cytoplasmic + 41 tRNA(Gly), cytoplasmic + 53 tRNA(Lys), cytoplasmic + 29 tRNA(Phe), cytoplasmic + 31 tRNA(Pro), cytoplasmic + 60 tRNA(Ser), cytoplasmic + 39 tRNA(Thr), cytoplasmic + 44 tRNA(Asp), cytoplasmic + KLMA 10483 peptide + 30 s_1583 + 56 s_1591  (cytoplasm)

14826. r_KLMA_10488_peptide_translation
   493 ATP + 986 H2O + 493 GTP + 18 Val-tRNA(Val) + 15 Ile-tRNA(Ile) + 24 Leu-tRNA(Leu) + Trp-tRNA(Trp) + 9 Met-tRNA(Met) + 3 Cys-tRNA(Cys) + 7 His-tRNA(His) + 6 Tyr-tRNA(Tyr) + 16 Ala-tRNA(Ala) + 7 Asn-tRNA(Asn) + 9 Gln-tRNA(Gln) + 13 Gly-tRNA(Gly) + 16 Lys-tRNA(Lys) + 8 Phe-tRNA(Phe) + 10 Pro-tRNA(Pro) + 17 Ser-tRNA(Ser) + 12 Thr-tRNA(Thr) + 13 Asp-tRNA(Asp) + 19 s_0428 + 23 s_0748 -> 986 H+ + 493 ADP + 986 phosphate + 493 GDP + 18 tRNA(Val), cytoplasmic + 15 tRNA(Ile), cytoplasmic + 24 tRNA(Leu), cytoplasmic + tRNA(Trp), cytoplasmic + 9 tRNA(Met), cytoplasmic + 3 tRNA(Cys), cytoplasmic + 7 tRNA(His), cytoplasmic + 6 tRNA(Tyr), cytoplasmic + 16 tRNA(Ala), cytoplasmic + 7 tRNA(Asn), cytoplasmic + 9 tRNA(Gln), cytoplasmic + 13 tRNA(Gly), cytoplasmic + 16 tRNA(Lys), cytoplasmic + 8 tRNA(Phe), cytoplasmic + 10 tRNA(Pro), cytoplasmic + 17 tRNA(Ser), cytoplasmic + 12 tRNA(Thr), cytoplasmic + 13 tRNA(Asp), cytoplasmic + KLMA 10488 peptide + 19 s_1583 + 23 s_1591  (cytoplasm)

14827. r_KLMA_10493_peptide_translation
   933 ATP + 1866 H2O + 933 GTP + 31 Val-tRNA(Val) + 35 Ile-tRNA(Ile) + 37 Leu-tRNA(Leu) + 9 Met-tRNA(Met) + 5 Cys-tRNA(Cys) + 11 His-tRNA(His) + 17 Tyr-tRNA(Tyr) + 34 Ala-tRNA(Ala) + 26 Asn-tRNA(Asn) + 13 Gln-tRNA(Gln) + 33 Gly-tRNA(Gly) + 28 Lys-tRNA(Lys) + 22 Phe-tRNA(Phe) + 23 Pro-tRNA(Pro) + 46 Ser-tRNA(Ser) + 26 Thr-tRNA(Thr) + 26 Asp-tRNA(Asp) + 17 s_0428 + 27 s_0748 -> 1866 H+ + 933 ADP + 1866 phosphate + 933 GDP + 31 tRNA(Val), cytoplasmic + 35 tRNA(Ile), cytoplasmic + 37 tRNA(Leu), cytoplasmic + 9 tRNA(Met), cytoplasmic + 5 tRNA(Cys), cytoplasmic + 11 tRNA(His), cytoplasmic + 17 tRNA(Tyr), cytoplasmic + 34 tRNA(Ala), cytoplasmic + 26 tRNA(Asn), cytoplasmic + 13 tRNA(Gln), cytoplasmic + 33 tRNA(Gly), cytoplasmic + 28 tRNA(Lys), cytoplasmic + 22 tRNA(Phe), cytoplasmic + 23 tRNA(Pro), cytoplasmic + 46 tRNA(Ser), cytoplasmic + 26 tRNA(Thr), cytoplasmic + 26 tRNA(Asp), cytoplasmic + KLMA 10493 peptide + 17 s_1583 + 27 s_1591  (cytoplasm)

14828. r_KLMA_10498_peptide_translation
   1109 ATP + 2218 H2O + 1109 GTP + 46 Val-tRNA(Val) + 39 Ile-tRNA(Ile) + 48 Leu-tRNA(Leu) + 5 Trp-tRNA(Trp) + 9 Met-tRNA(Met) + 9 Cys-tRNA(Cys) + 14 His-tRNA(His) + 25 Tyr-tRNA(Tyr) + 43 Ala-tRNA(Ala) + 23 Asn-tRNA(Asn) + 25 Gln-tRNA(Gln) + 26 Gly-tRNA(Gly) + 32 Lys-tRNA(Lys) + 25 Phe-tRNA(Phe) + 26 Pro-tRNA(Pro) + 44 Ser-tRNA(Ser) + 24 Thr-tRNA(Thr) + 32 Asp-tRNA(Asp) + 21 s_0428 + 38 s_0748 -> 2218 H+ + 1109 ADP + 2218 phosphate + 1109 GDP + 46 tRNA(Val), cytoplasmic + 39 tRNA(Ile), cytoplasmic + 48 tRNA(Leu), cytoplasmic + 5 tRNA(Trp), cytoplasmic + 9 tRNA(Met), cytoplasmic + 9 tRNA(Cys), cytoplasmic + 14 tRNA(His), cytoplasmic + 25 tRNA(Tyr), cytoplasmic + 43 tRNA(Ala), cytoplasmic + 23 tRNA(Asn), cytoplasmic + 25 tRNA(Gln), cytoplasmic + 26 tRNA(Gly), cytoplasmic + 32 tRNA(Lys), cytoplasmic + 25 tRNA(Phe), cytoplasmic + 26 tRNA(Pro), cytoplasmic + 44 tRNA(Ser), cytoplasmic + 24 tRNA(Thr), cytoplasmic + 32 tRNA(Asp), cytoplasmic + KLMA 10498 peptide + 21 s_1583 + 38 s_1591  (cytoplasm)

14829. r_KLMA_10505_peptide_translation
   1021 ATP + 2042 H2O + 1021 GTP + 42 Val-tRNA(Val) + 28 Ile-tRNA(Ile) + 37 Leu-tRNA(Leu) + 15 Met-tRNA(Met) + 14 Cys-tRNA(Cys) + 10 His-tRNA(His) + 25 Tyr-tRNA(Tyr) + 43 Ala-tRNA(Ala) + 31 Asn-tRNA(Asn) + 14 Gln-tRNA(Gln) + 41 Gly-tRNA(Gly) + 23 Lys-tRNA(Lys) + 20 Phe-tRNA(Phe) + 18 Pro-tRNA(Pro) + 30 Ser-tRNA(Ser) + 21 Thr-tRNA(Thr) + 32 Asp-tRNA(Asp) + 33 s_0428 + 33 s_0748 -> 2042 H+ + 1021 ADP + 2042 phosphate + 1021 GDP + 42 tRNA(Val), cytoplasmic + 28 tRNA(Ile), cytoplasmic + 37 tRNA(Leu), cytoplasmic + 15 tRNA(Met), cytoplasmic + 14 tRNA(Cys), cytoplasmic + 10 tRNA(His), cytoplasmic + 25 tRNA(Tyr), cytoplasmic + 43 tRNA(Ala), cytoplasmic + 31 tRNA(Asn), cytoplasmic + 14 tRNA(Gln), cytoplasmic + 41 tRNA(Gly), cytoplasmic + 23 tRNA(Lys), cytoplasmic + 20 tRNA(Phe), cytoplasmic + 18 tRNA(Pro), cytoplasmic + 30 tRNA(Ser), cytoplasmic + 21 tRNA(Thr), cytoplasmic + 32 tRNA(Asp), cytoplasmic + KLMA 10505 peptide + 33 s_1583 + 33 s_1591  (cytoplasm)

14830. r_KLMA_10506_peptide_translation
   1419 ATP + 2838 H2O + 1419 GTP + 47 Val-tRNA(Val) + 52 Ile-tRNA(Ile) + 80 Leu-tRNA(Leu) + 7 Trp-tRNA(Trp) + 21 Met-tRNA(Met) + 3 Cys-tRNA(Cys) + 12 His-tRNA(His) + 15 Tyr-tRNA(Tyr) + 50 Ala-tRNA(Ala) + 34 Asn-tRNA(Asn) + 30 Gln-tRNA(Gln) + 43 Gly-tRNA(Gly) + 49 Lys-tRNA(Lys) + 38 Phe-tRNA(Phe) + 29 Pro-tRNA(Pro) + 54 Ser-tRNA(Ser) + 43 Thr-tRNA(Thr) + 28 Asp-tRNA(Asp) + 37 s_0428 + 37 s_0748 -> 2838 H+ + 1419 ADP + 2838 phosphate + 1419 GDP + 47 tRNA(Val), cytoplasmic + 52 tRNA(Ile), cytoplasmic + 80 tRNA(Leu), cytoplasmic + 7 tRNA(Trp), cytoplasmic + 21 tRNA(Met), cytoplasmic + 3 tRNA(Cys), cytoplasmic + 12 tRNA(His), cytoplasmic + 15 tRNA(Tyr), cytoplasmic + 50 tRNA(Ala), cytoplasmic + 34 tRNA(Asn), cytoplasmic + 30 tRNA(Gln), cytoplasmic + 43 tRNA(Gly), cytoplasmic + 49 tRNA(Lys), cytoplasmic + 38 tRNA(Phe), cytoplasmic + 29 tRNA(Pro), cytoplasmic + 54 tRNA(Ser), cytoplasmic + 43 tRNA(Thr), cytoplasmic + 28 tRNA(Asp), cytoplasmic + KLMA 10506 peptide + 37 s_1583 + 37 s_1591  (cytoplasm)

14831. r_KLMA_10508_peptide_translation
   1189 ATP + 2378 H2O + 1189 GTP + 42 Val-tRNA(Val) + 44 Ile-tRNA(Ile) + 69 Leu-tRNA(Leu) + 10 Trp-tRNA(Trp) + 16 Met-tRNA(Met) + 11 Cys-tRNA(Cys) + 12 His-tRNA(His) + 25 Tyr-tRNA(Tyr) + 29 Ala-tRNA(Ala) + 34 Asn-tRNA(Asn) + 18 Gln-tRNA(Gln) + 28 Gly-tRNA(Gly) + 28 Lys-tRNA(Lys) + 29 Phe-tRNA(Phe) + 22 Pro-tRNA(Pro) + 41 Ser-tRNA(Ser) + 35 Thr-tRNA(Thr) + 30 Asp-tRNA(Asp) + 37 s_0428 + 34 s_0748 -> 2378 H+ + 1189 ADP + 2378 phosphate + 1189 GDP + 42 tRNA(Val), cytoplasmic + 44 tRNA(Ile), cytoplasmic + 69 tRNA(Leu), cytoplasmic + 10 tRNA(Trp), cytoplasmic + 16 tRNA(Met), cytoplasmic + 11 tRNA(Cys), cytoplasmic + 12 tRNA(His), cytoplasmic + 25 tRNA(Tyr), cytoplasmic + 29 tRNA(Ala), cytoplasmic + 34 tRNA(Asn), cytoplasmic + 18 tRNA(Gln), cytoplasmic + 28 tRNA(Gly), cytoplasmic + 28 tRNA(Lys), cytoplasmic + 29 tRNA(Phe), cytoplasmic + 22 tRNA(Pro), cytoplasmic + 41 tRNA(Ser), cytoplasmic + 35 tRNA(Thr), cytoplasmic + 30 tRNA(Asp), cytoplasmic + KLMA 10508 peptide + 37 s_1583 + 34 s_1591  (cytoplasm)

14832. r_KLMA_10511_peptide_translation
   981 ATP + 1962 H2O + 981 GTP + 26 Val-tRNA(Val) + 16 Ile-tRNA(Ile) + 54 Leu-tRNA(Leu) + 8 Trp-tRNA(Trp) + 16 Met-tRNA(Met) + 19 Cys-tRNA(Cys) + 15 His-tRNA(His) + 15 Tyr-tRNA(Tyr) + 24 Ala-tRNA(Ala) + 27 Asn-tRNA(Asn) + 27 Gln-tRNA(Gln) + 16 Gly-tRNA(Gly) + 34 Lys-tRNA(Lys) + 15 Phe-tRNA(Phe) + 19 Pro-tRNA(Pro) + 43 Ser-tRNA(Ser) + 29 Thr-tRNA(Thr) + 25 Asp-tRNA(Asp) + 26 s_0428 + 36 s_0748 -> 1962 H+ + 981 ADP + 1962 phosphate + 981 GDP + 26 tRNA(Val), cytoplasmic + 16 tRNA(Ile), cytoplasmic + 54 tRNA(Leu), cytoplasmic + 8 tRNA(Trp), cytoplasmic + 16 tRNA(Met), cytoplasmic + 19 tRNA(Cys), cytoplasmic + 15 tRNA(His), cytoplasmic + 15 tRNA(Tyr), cytoplasmic + 24 tRNA(Ala), cytoplasmic + 27 tRNA(Asn), cytoplasmic + 27 tRNA(Gln), cytoplasmic + 16 tRNA(Gly), cytoplasmic + 34 tRNA(Lys), cytoplasmic + 15 tRNA(Phe), cytoplasmic + 19 tRNA(Pro), cytoplasmic + 43 tRNA(Ser), cytoplasmic + 29 tRNA(Thr), cytoplasmic + 25 tRNA(Asp), cytoplasmic + KLMA 10511 peptide + 26 s_1583 + 36 s_1591  (cytoplasm)

14833. r_KLMA_10513_peptide_translation
   479 ATP + 958 H2O + 479 GTP + 20 Val-tRNA(Val) + 6 Ile-tRNA(Ile) + 25 Leu-tRNA(Leu) + Trp-tRNA(Trp) + 6 Met-tRNA(Met) + 4 Cys-tRNA(Cys) + 10 His-tRNA(His) + 10 Tyr-tRNA(Tyr) + 16 Ala-tRNA(Ala) + 3 Asn-tRNA(Asn) + 20 Gln-tRNA(Gln) + 15 Gly-tRNA(Gly) + 16 Lys-tRNA(Lys) + 4 Phe-tRNA(Phe) + 15 Pro-tRNA(Pro) + 10 Ser-tRNA(Ser) + 12 Thr-tRNA(Thr) + 13 Asp-tRNA(Asp) + 17 s_0428 + 16 s_0748 -> 958 H+ + 479 ADP + 958 phosphate + 479 GDP + 20 tRNA(Val), cytoplasmic + 6 tRNA(Ile), cytoplasmic + 25 tRNA(Leu), cytoplasmic + tRNA(Trp), cytoplasmic + 6 tRNA(Met), cytoplasmic + 4 tRNA(Cys), cytoplasmic + 10 tRNA(His), cytoplasmic + 10 tRNA(Tyr), cytoplasmic + 16 tRNA(Ala), cytoplasmic + 3 tRNA(Asn), cytoplasmic + 20 tRNA(Gln), cytoplasmic + 15 tRNA(Gly), cytoplasmic + 16 tRNA(Lys), cytoplasmic + 4 tRNA(Phe), cytoplasmic + 15 tRNA(Pro), cytoplasmic + 10 tRNA(Ser), cytoplasmic + 12 tRNA(Thr), cytoplasmic + 13 tRNA(Asp), cytoplasmic + KLMA 10513 peptide + 17 s_1583 + 16 s_1591  (cytoplasm)

14834. r_KLMA_10514_peptide_translation
   751 ATP + 1502 H2O + 751 GTP + 27 Val-tRNA(Val) + 20 Ile-tRNA(Ile) + 32 Leu-tRNA(Leu) + 8 Trp-tRNA(Trp) + 9 Met-tRNA(Met) + 4 Cys-tRNA(Cys) + 2 His-tRNA(His) + 16 Tyr-tRNA(Tyr) + 26 Ala-tRNA(Ala) + 16 Asn-tRNA(Asn) + 11 Gln-tRNA(Gln) + 34 Gly-tRNA(Gly) + 27 Lys-tRNA(Lys) + 14 Phe-tRNA(Phe) + 21 Pro-tRNA(Pro) + 20 Ser-tRNA(Ser) + 23 Thr-tRNA(Thr) + 19 Asp-tRNA(Asp) + 17 s_0428 + 29 s_0748 -> 1502 H+ + 751 ADP + 1502 phosphate + 751 GDP + 27 tRNA(Val), cytoplasmic + 20 tRNA(Ile), cytoplasmic + 32 tRNA(Leu), cytoplasmic + 8 tRNA(Trp), cytoplasmic + 9 tRNA(Met), cytoplasmic + 4 tRNA(Cys), cytoplasmic + 2 tRNA(His), cytoplasmic + 16 tRNA(Tyr), cytoplasmic + 26 tRNA(Ala), cytoplasmic + 16 tRNA(Asn), cytoplasmic + 11 tRNA(Gln), cytoplasmic + 34 tRNA(Gly), cytoplasmic + 27 tRNA(Lys), cytoplasmic + 14 tRNA(Phe), cytoplasmic + 21 tRNA(Pro), cytoplasmic + 20 tRNA(Ser), cytoplasmic + 23 tRNA(Thr), cytoplasmic + 19 tRNA(Asp), cytoplasmic + KLMA 10514 peptide + 17 s_1583 + 29 s_1591  (cytoplasm)

14835. r_KLMA_10516_peptide_translation
   791 ATP + 1582 H2O + 791 GTP + 39 Val-tRNA(Val) + 21 Ile-tRNA(Ile) + 23 Leu-tRNA(Leu) + 5 Trp-tRNA(Trp) + 4 Met-tRNA(Met) + 8 Cys-tRNA(Cys) + 7 His-tRNA(His) + 7 Tyr-tRNA(Tyr) + 19 Ala-tRNA(Ala) + 35 Asn-tRNA(Asn) + 11 Gln-tRNA(Gln) + 47 Gly-tRNA(Gly) + 28 Lys-tRNA(Lys) + 11 Phe-tRNA(Phe) + 8 Pro-tRNA(Pro) + 45 Ser-tRNA(Ser) + 31 Thr-tRNA(Thr) + 31 Asp-tRNA(Asp) + 6 s_0428 + 9 s_0748 -> 1582 H+ + 791 ADP + 1582 phosphate + 791 GDP + 39 tRNA(Val), cytoplasmic + 21 tRNA(Ile), cytoplasmic + 23 tRNA(Leu), cytoplasmic + 5 tRNA(Trp), cytoplasmic + 4 tRNA(Met), cytoplasmic + 8 tRNA(Cys), cytoplasmic + 7 tRNA(His), cytoplasmic + 7 tRNA(Tyr), cytoplasmic + 19 tRNA(Ala), cytoplasmic + 35 tRNA(Asn), cytoplasmic + 11 tRNA(Gln), cytoplasmic + 47 tRNA(Gly), cytoplasmic + 28 tRNA(Lys), cytoplasmic + 11 tRNA(Phe), cytoplasmic + 8 tRNA(Pro), cytoplasmic + 45 tRNA(Ser), cytoplasmic + 31 tRNA(Thr), cytoplasmic + 31 tRNA(Asp), cytoplasmic + KLMA 10516 peptide + 6 s_1583 + 9 s_1591  (cytoplasm)

14836. r_KLMA_10518_peptide_translation
   1115 ATP + 2230 H2O + 1115 GTP + 39 Val-tRNA(Val) + 21 Ile-tRNA(Ile) + 38 Leu-tRNA(Leu) + 15 Trp-tRNA(Trp) + 7 Met-tRNA(Met) + Cys-tRNA(Cys) + 13 His-tRNA(His) + 32 Tyr-tRNA(Tyr) + 30 Ala-tRNA(Ala) + 50 Asn-tRNA(Asn) + 17 Gln-tRNA(Gln) + 41 Gly-tRNA(Gly) + 24 Lys-tRNA(Lys) + 36 Phe-tRNA(Phe) + 27 Pro-tRNA(Pro) + 57 Ser-tRNA(Ser) + 39 Thr-tRNA(Thr) + 41 Asp-tRNA(Asp) + 12 s_0428 + 17 s_0748 -> 2230 H+ + 1115 ADP + 2230 phosphate + 1115 GDP + 39 tRNA(Val), cytoplasmic + 21 tRNA(Ile), cytoplasmic + 38 tRNA(Leu), cytoplasmic + 15 tRNA(Trp), cytoplasmic + 7 tRNA(Met), cytoplasmic + tRNA(Cys), cytoplasmic + 13 tRNA(His), cytoplasmic + 32 tRNA(Tyr), cytoplasmic + 30 tRNA(Ala), cytoplasmic + 50 tRNA(Asn), cytoplasmic + 17 tRNA(Gln), cytoplasmic + 41 tRNA(Gly), cytoplasmic + 24 tRNA(Lys), cytoplasmic + 36 tRNA(Phe), cytoplasmic + 27 tRNA(Pro), cytoplasmic + 57 tRNA(Ser), cytoplasmic + 39 tRNA(Thr), cytoplasmic + 41 tRNA(Asp), cytoplasmic + KLMA 10518 peptide + 12 s_1583 + 17 s_1591  (cytoplasm)

14837. r_KLMA_10519_peptide_translation
   1213 ATP + 2426 H2O + 1213 GTP + 57 Val-tRNA(Val) + 52 Ile-tRNA(Ile) + 60 Leu-tRNA(Leu) + 19 Trp-tRNA(Trp) + 15 Met-tRNA(Met) + 7 Cys-tRNA(Cys) + 13 His-tRNA(His) + 28 Tyr-tRNA(Tyr) + 50 Ala-tRNA(Ala) + 13 Asn-tRNA(Asn) + 18 Gln-tRNA(Gln) + 35 Gly-tRNA(Gly) + 26 Lys-tRNA(Lys) + 38 Phe-tRNA(Phe) + 20 Pro-tRNA(Pro) + 54 Ser-tRNA(Ser) + 40 Thr-tRNA(Thr) + 21 Asp-tRNA(Asp) + 23 s_0428 + 17 s_0748 -> 2426 H+ + 1213 ADP + 2426 phosphate + 1213 GDP + 57 tRNA(Val), cytoplasmic + 52 tRNA(Ile), cytoplasmic + 60 tRNA(Leu), cytoplasmic + 19 tRNA(Trp), cytoplasmic + 15 tRNA(Met), cytoplasmic + 7 tRNA(Cys), cytoplasmic + 13 tRNA(His), cytoplasmic + 28 tRNA(Tyr), cytoplasmic + 50 tRNA(Ala), cytoplasmic + 13 tRNA(Asn), cytoplasmic + 18 tRNA(Gln), cytoplasmic + 35 tRNA(Gly), cytoplasmic + 26 tRNA(Lys), cytoplasmic + 38 tRNA(Phe), cytoplasmic + 20 tRNA(Pro), cytoplasmic + 54 tRNA(Ser), cytoplasmic + 40 tRNA(Thr), cytoplasmic + 21 tRNA(Asp), cytoplasmic + KLMA 10519 peptide + 23 s_1583 + 17 s_1591  (cytoplasm)

14838. r_KLMA_10524_peptide_translation
   921 ATP + 1842 H2O + 921 GTP + 37 Val-tRNA(Val) + 20 Ile-tRNA(Ile) + 39 Leu-tRNA(Leu) + 6 Trp-tRNA(Trp) + 8 Met-tRNA(Met) + 9 Cys-tRNA(Cys) + 8 His-tRNA(His) + 21 Tyr-tRNA(Tyr) + 27 Ala-tRNA(Ala) + 23 Asn-tRNA(Asn) + 23 Gln-tRNA(Gln) + 27 Gly-tRNA(Gly) + 43 Lys-tRNA(Lys) + 18 Phe-tRNA(Phe) + 17 Pro-tRNA(Pro) + 26 Ser-tRNA(Ser) + 14 Thr-tRNA(Thr) + 23 Asp-tRNA(Asp) + 21 s_0428 + 50 s_0748 -> 1842 H+ + 921 ADP + 1842 phosphate + 921 GDP + 37 tRNA(Val), cytoplasmic + 20 tRNA(Ile), cytoplasmic + 39 tRNA(Leu), cytoplasmic + 6 tRNA(Trp), cytoplasmic + 8 tRNA(Met), cytoplasmic + 9 tRNA(Cys), cytoplasmic + 8 tRNA(His), cytoplasmic + 21 tRNA(Tyr), cytoplasmic + 27 tRNA(Ala), cytoplasmic + 23 tRNA(Asn), cytoplasmic + 23 tRNA(Gln), cytoplasmic + 27 tRNA(Gly), cytoplasmic + 43 tRNA(Lys), cytoplasmic + 18 tRNA(Phe), cytoplasmic + 17 tRNA(Pro), cytoplasmic + 26 tRNA(Ser), cytoplasmic + 14 tRNA(Thr), cytoplasmic + 23 tRNA(Asp), cytoplasmic + KLMA 10524 peptide + 21 s_1583 + 50 s_1591  (cytoplasm)

14839. r_KLMA_10527_peptide_translation
   731 ATP + 1462 H2O + 731 GTP + 19 Val-tRNA(Val) + 18 Ile-tRNA(Ile) + 44 Leu-tRNA(Leu) + 8 Met-tRNA(Met) + 2 Cys-tRNA(Cys) + 6 His-tRNA(His) + 8 Tyr-tRNA(Tyr) + 15 Ala-tRNA(Ala) + 24 Asn-tRNA(Asn) + 37 Gln-tRNA(Gln) + 13 Gly-tRNA(Gly) + 29 Lys-tRNA(Lys) + 19 Phe-tRNA(Phe) + 13 Pro-tRNA(Pro) + 21 Ser-tRNA(Ser) + 18 Thr-tRNA(Thr) + 29 Asp-tRNA(Asp) + 19 s_0428 + 23 s_0748 -> 1462 H+ + 731 ADP + 1462 phosphate + 731 GDP + 19 tRNA(Val), cytoplasmic + 18 tRNA(Ile), cytoplasmic + 44 tRNA(Leu), cytoplasmic + 8 tRNA(Met), cytoplasmic + 2 tRNA(Cys), cytoplasmic + 6 tRNA(His), cytoplasmic + 8 tRNA(Tyr), cytoplasmic + 15 tRNA(Ala), cytoplasmic + 24 tRNA(Asn), cytoplasmic + 37 tRNA(Gln), cytoplasmic + 13 tRNA(Gly), cytoplasmic + 29 tRNA(Lys), cytoplasmic + 19 tRNA(Phe), cytoplasmic + 13 tRNA(Pro), cytoplasmic + 21 tRNA(Ser), cytoplasmic + 18 tRNA(Thr), cytoplasmic + 29 tRNA(Asp), cytoplasmic + KLMA 10527 peptide + 19 s_1583 + 23 s_1591  (cytoplasm)

14840. r_KLMA_10532_peptide_translation
   1185 ATP + 2370 H2O + 1185 GTP + 55 Val-tRNA(Val) + 57 Ile-tRNA(Ile) + 62 Leu-tRNA(Leu) + 14 Trp-tRNA(Trp) + 17 Met-tRNA(Met) + 12 Cys-tRNA(Cys) + 11 His-tRNA(His) + 17 Tyr-tRNA(Tyr) + 36 Ala-tRNA(Ala) + 17 Asn-tRNA(Asn) + 10 Gln-tRNA(Gln) + 52 Gly-tRNA(Gly) + 27 Lys-tRNA(Lys) + 38 Phe-tRNA(Phe) + 20 Pro-tRNA(Pro) + 53 Ser-tRNA(Ser) + 24 Thr-tRNA(Thr) + 23 Asp-tRNA(Asp) + 25 s_0428 + 22 s_0748 -> 2370 H+ + 1185 ADP + 2370 phosphate + 1185 GDP + 55 tRNA(Val), cytoplasmic + 57 tRNA(Ile), cytoplasmic + 62 tRNA(Leu), cytoplasmic + 14 tRNA(Trp), cytoplasmic + 17 tRNA(Met), cytoplasmic + 12 tRNA(Cys), cytoplasmic + 11 tRNA(His), cytoplasmic + 17 tRNA(Tyr), cytoplasmic + 36 tRNA(Ala), cytoplasmic + 17 tRNA(Asn), cytoplasmic + 10 tRNA(Gln), cytoplasmic + 52 tRNA(Gly), cytoplasmic + 27 tRNA(Lys), cytoplasmic + 38 tRNA(Phe), cytoplasmic + 20 tRNA(Pro), cytoplasmic + 53 tRNA(Ser), cytoplasmic + 24 tRNA(Thr), cytoplasmic + 23 tRNA(Asp), cytoplasmic + KLMA 10532 peptide + 25 s_1583 + 22 s_1591  (cytoplasm)

14841. r_KLMA_10537_peptide_translation
   1175 ATP + 2350 H2O + 1175 GTP + 31 Val-tRNA(Val) + 29 Ile-tRNA(Ile) + 45 Leu-tRNA(Leu) + 9 Trp-tRNA(Trp) + 8 Met-tRNA(Met) + 4 Cys-tRNA(Cys) + 23 His-tRNA(His) + 22 Tyr-tRNA(Tyr) + 26 Ala-tRNA(Ala) + 35 Asn-tRNA(Asn) + 30 Gln-tRNA(Gln) + 28 Gly-tRNA(Gly) + 34 Lys-tRNA(Lys) + 33 Phe-tRNA(Phe) + 31 Pro-tRNA(Pro) + 49 Ser-tRNA(Ser) + 30 Thr-tRNA(Thr) + 48 Asp-tRNA(Asp) + 33 s_0428 + 39 s_0748 -> 2350 H+ + 1175 ADP + 2350 phosphate + 1175 GDP + 31 tRNA(Val), cytoplasmic + 29 tRNA(Ile), cytoplasmic + 45 tRNA(Leu), cytoplasmic + 9 tRNA(Trp), cytoplasmic + 8 tRNA(Met), cytoplasmic + 4 tRNA(Cys), cytoplasmic + 23 tRNA(His), cytoplasmic + 22 tRNA(Tyr), cytoplasmic + 26 tRNA(Ala), cytoplasmic + 35 tRNA(Asn), cytoplasmic + 30 tRNA(Gln), cytoplasmic + 28 tRNA(Gly), cytoplasmic + 34 tRNA(Lys), cytoplasmic + 33 tRNA(Phe), cytoplasmic + 31 tRNA(Pro), cytoplasmic + 49 tRNA(Ser), cytoplasmic + 30 tRNA(Thr), cytoplasmic + 48 tRNA(Asp), cytoplasmic + KLMA 10537 peptide + 33 s_1583 + 39 s_1591  (cytoplasm)

14842. r_KLMA_10540_peptide_translation
   835 ATP + 1670 H2O + 835 GTP + 42 Val-tRNA(Val) + 22 Ile-tRNA(Ile) + 41 Leu-tRNA(Leu) + 2 Trp-tRNA(Trp) + 3 Met-tRNA(Met) + Cys-tRNA(Cys) + 8 His-tRNA(His) + 6 Tyr-tRNA(Tyr) + 43 Ala-tRNA(Ala) + 19 Asn-tRNA(Asn) + 9 Gln-tRNA(Gln) + 37 Gly-tRNA(Gly) + 40 Lys-tRNA(Lys) + 20 Phe-tRNA(Phe) + 17 Pro-tRNA(Pro) + 23 Ser-tRNA(Ser) + 21 Thr-tRNA(Thr) + 30 Asp-tRNA(Asp) + 10 s_0428 + 23 s_0748 -> 1670 H+ + 835 ADP + 1670 phosphate + 835 GDP + 42 tRNA(Val), cytoplasmic + 22 tRNA(Ile), cytoplasmic + 41 tRNA(Leu), cytoplasmic + 2 tRNA(Trp), cytoplasmic + 3 tRNA(Met), cytoplasmic + tRNA(Cys), cytoplasmic + 8 tRNA(His), cytoplasmic + 6 tRNA(Tyr), cytoplasmic + 43 tRNA(Ala), cytoplasmic + 19 tRNA(Asn), cytoplasmic + 9 tRNA(Gln), cytoplasmic + 37 tRNA(Gly), cytoplasmic + 40 tRNA(Lys), cytoplasmic + 20 tRNA(Phe), cytoplasmic + 17 tRNA(Pro), cytoplasmic + 23 tRNA(Ser), cytoplasmic + 21 tRNA(Thr), cytoplasmic + 30 tRNA(Asp), cytoplasmic + KLMA 10540 peptide + 10 s_1583 + 23 s_1591  (cytoplasm)

14843. r_KLMA_10545_peptide_translation
   1115 ATP + 2230 H2O + 1115 GTP + 47 Val-tRNA(Val) + 46 Ile-tRNA(Ile) + 50 Leu-tRNA(Leu) + 12 Trp-tRNA(Trp) + 19 Met-tRNA(Met) + 10 Cys-tRNA(Cys) + 8 His-tRNA(His) + 18 Tyr-tRNA(Tyr) + 39 Ala-tRNA(Ala) + 22 Asn-tRNA(Asn) + 17 Gln-tRNA(Gln) + 47 Gly-tRNA(Gly) + 31 Lys-tRNA(Lys) + 38 Phe-tRNA(Phe) + 23 Pro-tRNA(Pro) + 47 Ser-tRNA(Ser) + 27 Thr-tRNA(Thr) + 18 Asp-tRNA(Asp) + 14 s_0428 + 24 s_0748 -> 2230 H+ + 1115 ADP + 2230 phosphate + 1115 GDP + 47 tRNA(Val), cytoplasmic + 46 tRNA(Ile), cytoplasmic + 50 tRNA(Leu), cytoplasmic + 12 tRNA(Trp), cytoplasmic + 19 tRNA(Met), cytoplasmic + 10 tRNA(Cys), cytoplasmic + 8 tRNA(His), cytoplasmic + 18 tRNA(Tyr), cytoplasmic + 39 tRNA(Ala), cytoplasmic + 22 tRNA(Asn), cytoplasmic + 17 tRNA(Gln), cytoplasmic + 47 tRNA(Gly), cytoplasmic + 31 tRNA(Lys), cytoplasmic + 38 tRNA(Phe), cytoplasmic + 23 tRNA(Pro), cytoplasmic + 47 tRNA(Ser), cytoplasmic + 27 tRNA(Thr), cytoplasmic + 18 tRNA(Asp), cytoplasmic + KLMA 10545 peptide + 14 s_1583 + 24 s_1591  (cytoplasm)

14844. r_KLMA_10546_peptide_translation
   1145 ATP + 2290 H2O + 1145 GTP + 37 Val-tRNA(Val) + 51 Ile-tRNA(Ile) + 44 Leu-tRNA(Leu) + 12 Trp-tRNA(Trp) + 22 Met-tRNA(Met) + 9 Cys-tRNA(Cys) + 9 His-tRNA(His) + 20 Tyr-tRNA(Tyr) + 42 Ala-tRNA(Ala) + 28 Asn-tRNA(Asn) + 19 Gln-tRNA(Gln) + 51 Gly-tRNA(Gly) + 29 Lys-tRNA(Lys) + 36 Phe-tRNA(Phe) + 25 Pro-tRNA(Pro) + 48 Ser-tRNA(Ser) + 31 Thr-tRNA(Thr) + 20 Asp-tRNA(Asp) + 20 s_0428 + 19 s_0748 -> 2290 H+ + 1145 ADP + 2290 phosphate + 1145 GDP + 37 tRNA(Val), cytoplasmic + 51 tRNA(Ile), cytoplasmic + 44 tRNA(Leu), cytoplasmic + 12 tRNA(Trp), cytoplasmic + 22 tRNA(Met), cytoplasmic + 9 tRNA(Cys), cytoplasmic + 9 tRNA(His), cytoplasmic + 20 tRNA(Tyr), cytoplasmic + 42 tRNA(Ala), cytoplasmic + 28 tRNA(Asn), cytoplasmic + 19 tRNA(Gln), cytoplasmic + 51 tRNA(Gly), cytoplasmic + 29 tRNA(Lys), cytoplasmic + 36 tRNA(Phe), cytoplasmic + 25 tRNA(Pro), cytoplasmic + 48 tRNA(Ser), cytoplasmic + 31 tRNA(Thr), cytoplasmic + 20 tRNA(Asp), cytoplasmic + KLMA 10546 peptide + 20 s_1583 + 19 s_1591  (cytoplasm)

14845. r_KLMA_10547_peptide_translation
   1127 ATP + 2254 H2O + 1127 GTP + 36 Val-tRNA(Val) + 50 Ile-tRNA(Ile) + 45 Leu-tRNA(Leu) + 12 Trp-tRNA(Trp) + 24 Met-tRNA(Met) + 11 Cys-tRNA(Cys) + 5 His-tRNA(His) + 19 Tyr-tRNA(Tyr) + 41 Ala-tRNA(Ala) + 29 Asn-tRNA(Asn) + 20 Gln-tRNA(Gln) + 51 Gly-tRNA(Gly) + 26 Lys-tRNA(Lys) + 36 Phe-tRNA(Phe) + 22 Pro-tRNA(Pro) + 49 Ser-tRNA(Ser) + 27 Thr-tRNA(Thr) + 22 Asp-tRNA(Asp) + 18 s_0428 + 20 s_0748 -> 2254 H+ + 1127 ADP + 2254 phosphate + 1127 GDP + 36 tRNA(Val), cytoplasmic + 50 tRNA(Ile), cytoplasmic + 45 tRNA(Leu), cytoplasmic + 12 tRNA(Trp), cytoplasmic + 24 tRNA(Met), cytoplasmic + 11 tRNA(Cys), cytoplasmic + 5 tRNA(His), cytoplasmic + 19 tRNA(Tyr), cytoplasmic + 41 tRNA(Ala), cytoplasmic + 29 tRNA(Asn), cytoplasmic + 20 tRNA(Gln), cytoplasmic + 51 tRNA(Gly), cytoplasmic + 26 tRNA(Lys), cytoplasmic + 36 tRNA(Phe), cytoplasmic + 22 tRNA(Pro), cytoplasmic + 49 tRNA(Ser), cytoplasmic + 27 tRNA(Thr), cytoplasmic + 22 tRNA(Asp), cytoplasmic + KLMA 10547 peptide + 18 s_1583 + 20 s_1591  (cytoplasm)